# Metabolic pathways - Sander vitreus (walleye) (part 2 of 7)
KEGG pathway svit01100
Organism: Sander vitreus (walleye) (Eukaryotes > Animals > Fishes > other Teleostei)
Genes are placed on KEGG's reference pathway by orthology. The organism may not use every step.
Only part of this genome's gene assignments is listed here.

Melatonin biosynthesis, animals, tryptophan => serotonin => melatonin (module M00037, complete in this genome)
3. Serotonin <=> N-Acetylserotonin. Acetyl-CoA + Serotonin <=> CoA + N-Acetylserotonin (R02911, EC 2.3.1.87). Catalysed by arylalkylamine N-acetyltransferase: 144530159, aanat2 (144530161), aanat1 (144536516).
4. N-Acetylserotonin <=> Melatonin. S-Adenosyl-L-methionine + N-Acetylserotonin <=> S-Adenosyl-L-homocysteine + Melatonin (R03130, EC 2.1.1.4). Catalysed by acetylserotonin O-methyltransferase: asmt (144525119).

Sphingosine biosynthesis (module M00099, complete in this genome)
1. Palmitoyl-CoA <=> 3-Dehydrosphinganine. Reaction R01281.
2. 3-Dehydrosphinganine <=> Sphinganine. Sphinganine + NADP+ <=> 3-Dehydrosphinganine + NADPH + H+ (R02978, EC 1.1.1.102). Catalysed by 3-dehydrosphinganine reductase: kdsr (144526405).
3. Sphinganine <=> Dihydroceramide. Acyl-CoA + Sphinganine <=> CoA + Dihydroceramide (R06517, EC 2.3.1.299). Catalysed by sphingoid base N-stearoyltransferase: cers1 (144523416).
4. Dihydroceramide <=> N-Acylsphingosine. Dihydroceramide + 2 Ferrocytochrome b5 + Oxygen + 2 H+ <=> N-Acylsphingosine + 2 Ferricytochrome b5 + 2 H2O (R06519, EC 1.14.19.17). Catalysed by sphingolipid 4-desaturase/C4-monooxygenase: degs1 (144532079), degs2 (144534837).
5. N-Acylsphingosine <=> Sphingosine. N-Acylsphingosine + H2O <=> Fatty acid + Sphingosine (R01494, EC 3.5.1.23). Catalysed by alkaline ceramidase: acer1 (144523197), acer2 (144524649); acid ceramidase: asah1b (144526101).

Fatty acid biosynthesis, initiation (module M00082, complete in this genome)
1. Acetyl-CoA <=> Malonyl-CoA. ATP + Acetyl-CoA + HCO3- <=> ADP + Orthophosphate + Malonyl-CoA (R00742, EC 6.4.1.2). Catalysed by acetyl-CoA carboxylase / biotin carboxylase 2: acacb (144518183); acetyl-CoA carboxylase / biotin carboxylase 1: acaca (144528002).
2. Malonyl-CoA <=> Malonyl-[acyl-carrier protein]. Malonyl-CoA + Acyl-carrier protein <=> CoA + Malonyl-[acyl-carrier protein] (R01626, EC 2.3.1.85). Catalysed by fatty acid synthase, animal type: fasn.
3. From the substrate of step 1: Acetyl-CoA <=> Acetyl-[acyl-carrier protein]. Acetyl-CoA + Acyl-carrier protein <=> CoA + Acetyl-[acyl-carrier protein] (R01624, EC 2.3.1.85). Catalysed by fatty acid synthase, animal type: fasn.
4. Acetyl-[acyl-carrier protein] + Malonyl-[acyl-carrier protein] <=> Acetoacetyl-[acp]. Reaction R04355 (fasn, oxsm), as in step 1 of module M00083.

Triacylglycerol biosynthesis (module M00089, complete in this genome)
1. sn-Glycerol 3-phosphate <=> 1-Acyl-sn-glycerol 3-phosphate. sn-Glycerol 3-phosphate + Acyl-CoA <=> 1-Acyl-sn-glycerol 3-phosphate + CoA (R00851, EC 2.3.1.15). Catalysed by glycerol-3-phosphate O-acyltransferase 1/2: gpam (144535951).
2. 1-Acyl-sn-glycerol 3-phosphate <=> Phosphatidate. Phosphatidate + CoA <=> 1-Acyl-sn-glycerol 3-phosphate + Acyl-CoA (R02241, EC 2.3.1.51). Catalysed by lysocardiolipin and lysophospholipid acyltransferase: lclat1 (144535026); lysophosphatidic acid acyltransferase / lysophosphatidylinositol acyltransferase: agpat3 (144525092), agpat4 (144532909); lysophosphatidiate acyltransferase: agpat5 (144532357).
3. Phosphatidate <=> 1,2-Diacyl-sn-glycerol. Phosphatidate + H2O <=> 1,2-Diacyl-sn-glycerol + Orthophosphate (R02239, EC 3.1.3.4). Catalysed by phospholipid phosphatase: 144518380, plpp2b (144523490), plpp3 (144523788), 144526865, ppap2d (144529826), plpp1a (144531163), 144535360; phosphatidate phosphatase LPIN: lpin1a (144518748), lpin2 (144526574), 144533643, 144537527.
4. 1,2-Diacyl-sn-glycerol <=> Triacylglycerol. Triacylglycerol + CoA <=> 1,2-Diacyl-sn-glycerol + Acyl-CoA (R02251, EC 2.3.1.20). Catalysed by diacylglycerol O-acyltransferase 2: dgat2 (144527668).

C10-C20 isoprenoid biosynthesis, non-plant eukaryotes (module M00367, complete in this genome)
1. Dimethylallyl diphosphate + Isopentenyl diphosphate <=> Geranyl diphosphate. Dimethylallyl diphosphate + Isopentenyl diphosphate <=> Diphosphate + Geranyl diphosphate (R01658, EC 2.5.1.1). Catalysed by farnesyl diphosphate synthase: fdps (144519605); geranylgeranyl diphosphate synthase, type III: 144532620.
2. Geranyl diphosphate + Isopentenyl diphosphate <=> trans,trans-Farnesyl diphosphate. Geranyl diphosphate + Isopentenyl diphosphate <=> Diphosphate + trans,trans-Farnesyl diphosphate (R02003, EC 2.5.1.10). Catalysed by farnesyl diphosphate synthase: fdps; geranylgeranyl diphosphate synthase, type III: 144532620.
3. trans,trans-Farnesyl diphosphate + Isopentenyl diphosphate <=> Geranylgeranyl diphosphate. trans,trans-Farnesyl diphosphate + Isopentenyl diphosphate <=> Diphosphate + Geranylgeranyl diphosphate (R02061, EC 2.5.1.29). Catalysed by geranylgeranyl diphosphate synthase, type III: 144532620.

Adenine ribonucleotide biosynthesis, IMP => ADP,ATP (module M00049, complete in this genome)
1. IMP <=> N6-(1,2-Dicarboxyethyl)-AMP. GTP + IMP + L-Aspartate <=> GDP + Orthophosphate + N6-(1,2-Dicarboxyethyl)-AMP (R01135, EC 6.3.4.4). Catalysed by adenylosuccinate synthase: adss2l (144527691), adss2 (144532206), adss1 (144535121).
2. N6-(1,2-Dicarboxyethyl)-AMP <=> AMP. N6-(1,2-Dicarboxyethyl)-AMP <=> Fumarate + AMP (R01083, EC 4.3.2.2). Catalysed by adenylosuccinate lyase: adsl (144529865).
3. AMP => ADP. Reaction R00127 or R00333.
4. ADP <=> ATP. ATP + NDP <=> ADP + Nucleoside triphosphate (R00331, EC 2.7.4.6). Catalysed by nucleoside-diphosphate kinase: nme7, 144530400, nme2a.

Glycosaminoglycan biosynthesis, chondroitin sulfate backbone (module M00058, complete in this genome)
1. (Gal)2 (GlcA)1 (Xyl)1 (Ser)1 <=> (Gal)2 (GalNAc)1 (GlcA)1 (Xyl)1 (Ser)1. UDP-N-acetyl-D-galactosamine + G00157 <=> UDP + G00158 (R05929, EC 2.4.1.174). Catalysed by chondroitin sulfate N-acetylgalactosaminyltransferase 1/2: csgalnact1a (144531070), csgalnact2 (144532109).
2. (Gal)2 (GalNAc)1 (GlcA)1 (Xyl)1 (Ser)1 <=> (Gal)2 (GalNAc)1 (GlcA)2 (Xyl)1 (Ser)1. UDP-D-glucuronate + G00158 <=> UDP + G00159 (R05931, EC 2.4.1.226). Catalysed by chondroitin polymerizing factor: chpfa (144525089).
3. (Gal)2 (GalNAc)1 (GlcA)2 (Xyl)1 (Ser)1 <=> (Gal)2 (GalNAc)2 (GlcA)2 (Xyl)1 (Ser)1. UDP-N-acetyl-D-galactosamine + G00159 <=> UDP + G00160 (R05932, EC 2.4.1.175). Catalysed by chondroitin polymerizing factor: chpfa.

Creatine pathway (module M00047, complete in this genome)
1. L-Arginine <=> Guanidinoacetate. L-Arginine + Glycine <=> L-Ornithine + Guanidinoacetate (R00565, EC 2.1.4.1). Catalysed by glycine amidinotransferase: gatm (144522130).
2. Guanidinoacetate <=> Creatine. S-Adenosyl-L-methionine + Guanidinoacetate <=> S-Adenosyl-L-homocysteine + Creatine (R01883, EC 2.1.1.2). Catalysed by guanidinoacetate N-methyltransferase: gamt (144522880).
3. Creatine <=> Phosphocreatine. ATP + Creatine <=> ADP + Phosphocreatine (R01881, EC 2.7.3.2). Catalysed by creatine kinase: 144517655, 144521487, ckmt2a (144531261), ckbb (144533714), ckba (144534891).
4. Phosphocreatine <=> Creatinine. Phosphocreatine <=> Creatinine + Orthophosphate (R07420). Non-enzymatic.

Acylglycerol degradation (module M00098, complete in this genome)
1. Triacylglycerol <=> 1,2-Diacyl-sn-glycerol. Triacylglycerol + H2O <=> 1,2-Diacyl-sn-glycerol + Fatty acid (R02250, EC 3.1.1.3). Catalysed by bile salt-stimulated lipase: 144531344; patatin-like phospholipase domain-containing protein 2: pnpla2 (144522216); endothelial lipase: 144518474.
2. 1,2-Diacyl-sn-glycerol <=> 1-Acylglycerol. 1,2-Diacyl-sn-glycerol + H2O <=> 1-Acylglycerol + Fatty acid (R02687, EC 3.1.1.3). Catalysed by bile salt-stimulated lipase: 144531344; patatin-like phospholipase domain-containing protein 2: pnpla2; endothelial lipase: 144518474.
3. 1-Acylglycerol <=> Glycerol. 1-Acylglycerol + H2O <=> Glycerol + Fatty acid (R01351, EC 3.1.1.23). Catalysed by acylglycerol lipase: mgll (144520668); abhydrolase domain-containing protein 16A: abhd16a (144519438).

Phosphatidylcholine (PC) biosynthesis, choline => PC (module M00090, complete in this genome)
1. Choline <=> Choline phosphate. ATP + Choline <=> ADP + Choline phosphate (R01021, EC 2.7.1.32). Catalysed by choline/ethanolamine kinase: chka (144522690).
2. Choline phosphate <=> CDP-choline. CTP + Choline phosphate <=> Diphosphate + CDP-choline (R01890, EC 2.7.7.15). Catalysed by choline-phosphate cytidylyltransferase: pcyt1aa (144526576), 144527648, pcyt1ba (144537359).
3. CDP-choline <=> Phosphatidylcholine. CDP-choline + 1,2-Diacyl-sn-glycerol <=> CMP + Phosphatidylcholine (R01321, EC 2.7.8.2). Catalysed by choline/ethanolamine phosphotransferase: cept1b (144517219).

Phosphatidylethanolamine (PE) biosynthesis, ethanolamine => PE (module M00092, complete in this genome)
1. Ethanolamine <=> Ethanolamine phosphate. ATP + Ethanolamine <=> ADP + Ethanolamine phosphate (R01468, EC 2.7.1.82). Catalysed by ethanolamine kinase: etnk1 (144511986), etnk2 (144517443); choline/ethanolamine kinase: chka.
2. Ethanolamine phosphate <=> CDP-ethanolamine. CTP + Ethanolamine phosphate <=> Diphosphate + CDP-ethanolamine (R02038, EC 2.7.7.14). Catalysed by ethanolamine-phosphate cytidylyltransferase: 144529889, pcyt2 (144535087).
3. CDP-ethanolamine <=> Phosphatidylethanolamine. CDP-ethanolamine + 1,2-Diacyl-sn-glycerol <=> CMP + Phosphatidylethanolamine (R02057, EC 2.7.8.1). Catalysed by choline/ethanolamine phosphotransferase: cept1b.

Arginine biosynthesis, ornithine => arginine (module M00844, complete in this genome)
1. Carbamoyl phosphate + L-Ornithine <=> L-Citrulline. Carbamoyl phosphate + L-Ornithine <=> Orthophosphate + L-Citrulline (R01398, EC 2.1.3.3). Catalysed by ornithine carbamoyltransferase: otc (144525376).
2. L-Citrulline + L-Aspartate <=> N-(L-Arginino)succinate. ATP + L-Citrulline + L-Aspartate <=> AMP + Diphosphate + N-(L-Arginino)succinate (R01954, EC 6.3.4.5). Catalysed by argininosuccinate synthase: ass1 (144531221).
3. N-(L-Arginino)succinate <=> L-Arginine + Fumarate. N-(L-Arginino)succinate <=> Fumarate + L-Arginine (R01086, EC 4.3.2.1). Catalysed by argininosuccinate lyase: asl (144527427).

GPI-anchor remodeling (module M00983, complete in this genome)
1. C22970 <=> C22971. Reaction R13398.
2. C22971 <=> C22963. C22971 + H2O <=> C22963 + Ethanolamine phosphate (R13399, EC 3.1.-.-). Catalysed by ethanolamine phosphate phosphodiesterase: mppe1 (144526742).
3. C22963 <=> C22964. C22963 + H2O <=> C22964 + Unsaturated fatty acid (R13394, EC 3.1.1.-). Catalysed by post-GPI attachment to proteins factor 3: pgap3 (144536356).
4. C22964 <=> C22965. C22964 + Stearoyl-CoA <=> C22965 + CoA (R13396, EC 2.3.1.-). Catalysed by post-GPI attachment to proteins factor 2: 144513993.

Polyamine biosynthesis, arginine => ornithine => putrescine (module M00134, complete in this genome)
1. L-Arginine <=> L-Ornithine. L-Arginine + H2O <=> L-Ornithine + Urea (R00551, EC 3.5.3.1). Catalysed by arginase: arg2 (144535717).
2. L-Ornithine <=> Putrescine. L-Ornithine <=> Putrescine + CO2 (R00670, EC 4.1.1.17). Catalysed by ornithine decarboxylase: odc1 (144535760).

Glutathione biosynthesis, glutamate => glutathione (module M00118, complete in this genome)
1. L-Glutamate <=> gamma-L-Glutamyl-L-cysteine. ATP + L-Glutamate + L-Cysteine <=> ADP + Orthophosphate + gamma-L-Glutamyl-L-cysteine (R00894, EC 6.3.2.2). Catalysed by glutamate---cysteine ligase catalytic subunit: gclc (144532473); glutamate---cysteine ligase regulatory subunit: gclm (144523457).
2. gamma-L-Glutamyl-L-cysteine <=> Glutathione. ATP + gamma-L-Glutamyl-L-cysteine + Glycine <=> ADP + Orthophosphate + Glutathione (R00497, EC 6.3.2.3). Catalysed by glutathione synthase: gss (144520542).

Sphingosine degradation (module M00100, complete in this genome)
1. Sphingosine <=> Sphingosine 1-phosphate. Sphingosine + ATP <=> Sphingosine 1-phosphate + ADP (R01926, EC 2.7.1.91). Catalysed by sphingosine kinase: sphk2 (144519575), sphk1 (144530551).
2. Sphingosine 1-phosphate <=> Ethanolamine phosphate. Sphingosine 1-phosphate <=> Ethanolamine phosphate + Hexadecenal (R06516, EC 4.1.2.27). Catalysed by sphinganine-1-phosphate aldolase: sgpl1 (144532132).

UDP-Glc biosynthesis, Glc => UDP-Glc (module M00549, complete in this genome)
1. alpha-D-Glucose <=> alpha-D-Glucose 6-phosphate. ATP + alpha-D-Glucose <=> ADP + alpha-D-Glucose 6-phosphate (R01786, EC 2.7.1.2). Catalysed by glucokinase: gck (144517662).
2. alpha-D-Glucose 6-phosphate <=> D-Glucose 1-phosphate. D-Glucose 1-phosphate <=> alpha-D-Glucose 6-phosphate (R00959, EC 5.4.2.2). Catalysed by phosphoglucomutase: pgm1 (144523159), 144526444.
3. D-Glucose 1-phosphate <=> UDP-glucose. Reaction R00289.

N-glycan precursor biosynthesis (module M00055, partly present)
1. Dolichyl phosphate <=> N-Acetyl-D-glucosaminyldiphosphodolichol. Reaction R05969.
2. N-Acetyl-D-glucosaminyldiphosphodolichol <=> N,N'-Chitobiosyldiphosphodolichol. Reaction R05970.
3. N,N'-Chitobiosyldiphosphodolichol <=> (GlcNAc)2 (Man)1 (PP-Dol)1. Reaction R05972.
4. (GlcNAc)2 (Man)1 (PP-Dol)1 <=> (GlcNAc)2 (Man)2 (PP-Dol)1. GDP-D-mannose + G00003 <=> GDP + G00004 (R05973, EC 2.4.1.132). Catalysed by alpha-1,3/alpha-1,6-mannosyltransferase: alg2 (144519687).
5. (GlcNAc)2 (Man)2 (PP-Dol)1 <=> (GlcNAc)2 (Man)3 (PP-Dol)1. GDP-D-mannose + G00004 <=> GDP + G00005 (R06238, EC 2.4.1.257). Catalysed by alpha-1,3/alpha-1,6-mannosyltransferase: alg2.
6. (GlcNAc)2 (Man)3 (PP-Dol)1 <=> (GlcNAc)2 (Man)4 (PP-Dol)1. G00005 + GDP-D-mannose <=> G10526 + GDP (R06127, EC 2.4.1.131). Catalysed by alpha-1,2-mannosyltransferase: alg11 (144512924), 144514055.
7. (GlcNAc)2 (Man)4 (PP-Dol)1 <=> (GlcNAc)2 (Man)5 (PP-Dol)1. G10526 + GDP-D-mannose <=> G00006 + GDP (R06128, EC 2.4.1.131). Catalysed by alpha-1,2-mannosyltransferase: alg11, 144514055.
8. (GlcNAc)2 (Man)5 (PP-Dol)1 <=> (GlcNAc)2 (Man)6 (PP-Dol)1. Dolichyl phosphate D-mannose + G00006 <=> Dolichyl phosphate + G10595 (R06258, EC 2.4.1.258). Catalysed by alpha-1,3-mannosyltransferase: alg3 (144526284).
9. (GlcNAc)2 (Man)6 (PP-Dol)1 <=> (GlcNAc)2 (Man)7 (PP-Dol)1. Dolichyl phosphate D-mannose + G10595 <=> Dolichyl phosphate + G10596 (R06259, EC 2.4.1.259). Catalysed by alpha-1,2-mannosyltransferase: alg9 (144528119).
10. (GlcNAc)2 (Man)7 (PP-Dol)1 <=> (GlcNAc)2 (Man)8 (PP-Dol)1. Dolichyl phosphate D-mannose + G10596 <=> Dolichyl phosphate + G10597 (R06260, EC 2.4.1.260). Catalysed by alpha-1,6-mannosyltransferase: alg12 (144537642).
11. (GlcNAc)2 (Man)8 (PP-Dol)1 <=> (GlcNAc)2 (Man)9 (PP-Dol)1. Dolichyl phosphate D-mannose + G10597 <=> Dolichyl phosphate + G00007 (R06261, EC 2.4.1.261). Catalysed by alpha-1,2-mannosyltransferase: alg9.
12. From the substrate of step 1: Dolichyl phosphate <=> Dolichyl beta-D-glucosyl phosphate. UDP-glucose + Dolichyl phosphate <=> UDP + Dolichyl beta-D-glucosyl phosphate (R01005, EC 2.4.1.117). Catalysed by dolichyl-phosphate beta-glucosyltransferase: alg5 (144527956).
13. Dolichyl beta-D-glucosyl phosphate + (GlcNAc)2 (Man)9 (PP-Dol)1 <=> (Glc)1 (GlcNAc)2 (Man)9 (PP-Dol)1. Dolichyl D-glucosyl phosphate + G00007 <=> Dolichyl phosphate + G10598 (R06262, EC 2.4.1.267). Catalysed by alpha-1,3-glucosyltransferase: alg6 (144523156).
14. (Glc)1 (GlcNAc)2 (Man)9 (PP-Dol)1 <=> (Glc)2 (GlcNAc)2 (Man)9 (PP-Dol)1. Dolichyl D-glucosyl phosphate + G10598 <=> Dolichyl phosphate + G10599 (R06263, EC 2.4.1.265). Catalysed by alpha-1,3-glucosyltransferase: alg8 (144513806).
15. (Glc)2 (GlcNAc)2 (Man)9 (PP-Dol)1 <=> (Glc)3 (GlcNAc)2 (Man)9 (PP-Dol)1. Dolichyl D-glucosyl phosphate + G10599 <=> Dolichyl phosphate + G00008 (R06264, EC 2.4.1.256). Catalysed by alpha-1,2-glucosyltransferase: alg10 (144537632).

Cholesterol biosynthesis, FPP => cholesterol (module M00101, partly present)
1. trans,trans-Farnesyl diphosphate <=> Presqualene diphosphate. 2 trans,trans-Farnesyl diphosphate <=> Diphosphate + Presqualene diphosphate (R00702, EC 2.5.1.21). Catalysed by farnesyl-diphosphate farnesyltransferase: fdft1 (144533467).
2. Presqualene diphosphate <=> Squalene. Presqualene diphosphate + NADPH + H+ <=> Diphosphate + Squalene + NADP+ (R02872, EC 2.5.1.21). Catalysed by farnesyl-diphosphate farnesyltransferase: fdft1.
3. Squalene <=> (S)-2,3-Epoxysqualene. Squalene + Oxygen + [Reduced NADPH---hemoprotein reductase] <=> (S)-2,3-Epoxysqualene + [Oxidized NADPH---hemoprotein reductase] + H2O (R02874, EC 1.14.14.17). Catalysed by squalene monooxygenase: sqlea (144520090).
4. (S)-2,3-Epoxysqualene <=> Lanosterol (R03199, EC 5.4.99.7). Catalysed by lanosterol synthase: lss (144526022).
5. Lanosterol <=> 4,4-Dimethyl-5alpha-cholesta-8,14,24-trien-3beta-ol. Reaction R05640.
6. 4,4-Dimethyl-5alpha-cholesta-8,14,24-trien-3beta-ol <=> 14-Demethyllanosterol. 14-Demethyllanosterol + NADP+ <=> 4,4-Dimethyl-5alpha-cholesta-8,14,24-trien-3beta-ol + NADPH + H+ (R05639, EC 1.3.1.70). Catalysed by Delta14-sterol reductase: tm7sf2 (144527915); Delta14-sterol reductase (lamin-B receptor): lbr (144533244).
7. 14-Demethyllanosterol <=> 4alpha-Methylzymosterol-4-carboxylate. 14-Demethyllanosterol + 6 Ferrocytochrome b5 + 3 Oxygen + 6 H+ <=> 4alpha-Methylzymosterol-4-carboxylate + 6 Ferricytochrome b5 + 4 H2O (R07509, EC 1.14.18.9). Catalysed by methylsterol monooxygenase: msmo1 (144526020).
8. 4alpha-Methylzymosterol-4-carboxylate <=> 3-Keto-4-methylzymosterol. Reaction R07494.
9. 3-Keto-4-methylzymosterol <=> 4alpha-Methylzymosterol. Reaction R07495.
10. 4alpha-Methylzymosterol <=> 4alpha-Carboxy-5alpha-cholesta-8,24-dien-3beta-ol. 4alpha-Methylzymosterol + 6 Ferrocytochrome b5 + 3 Oxygen + 6 H+ <=> 4alpha-Carboxy-5alpha-cholesta-8,24-dien-3beta-ol + 6 Ferricytochrome b5 + 4 H2O (R12403, EC 1.14.18.9). Catalysed by methylsterol monooxygenase: msmo1.
11. 4alpha-Carboxy-5alpha-cholesta-8,24-dien-3beta-ol <=> Zymosterone. Reaction R12404.
12. Zymosterone <=> Zymosterol. Reaction R12405.
13. Zymosterol <=> 5alpha-Cholest-8-en-3beta-ol. Zymosterol + NADPH + H+ <=> 5alpha-Cholest-8-en-3beta-ol + NADP+ (R07498, EC 1.3.1.72). Catalysed by Delta24-sterol reductase: dhcr24 (144523793).
14. 5alpha-Cholest-8-en-3beta-ol <=> Lathosterol. Lathosterol <=> 5alpha-Cholest-8-en-3beta-ol (R03353, EC 5.3.3.5). Catalysed by cholestenol Delta-isomerase: ebp (144520934).
15. Lathosterol <=> 7-Dehydrocholesterol. Lathosterol + 2 Ferrocytochrome b5 + Oxygen + 2 H+ <=> 7-Dehydrocholesterol + 2 Ferricytochrome b5 + 2 H2O (R07215, EC 1.14.19.20). Catalysed by Delta7-sterol 5-desaturase: 144527981.
16. 7-Dehydrocholesterol <=> Cholesterol. Reaction R01451 or R01456.

De novo purine biosynthesis, PRPP + glutamine => IMP (module M00048, partly present)
1. 5-Phospho-alpha-D-ribose 1-diphosphate + L-Glutamine <=> 5-Phosphoribosylamine. 5-Phosphoribosylamine + Diphosphate + L-Glutamate <=> L-Glutamine + 5-Phospho-alpha-D-ribose 1-diphosphate + H2O (R01072, EC 2.4.2.14). Catalysed by amidophosphoribosyltransferase: ppat (144523817).
2. 5-Phosphoribosylamine <=> 5'-Phosphoribosylglycinamide. ATP + 5-Phosphoribosylamine + Glycine <=> ADP + Orthophosphate + 5'-Phosphoribosylglycinamide (R04144, EC 6.3.4.13). Catalysed by phosphoribosylamine--glycine ligase / phosphoribosylglycinamide formyltransferase / phosphoribosylformylglycinamidine cyclo-ligase: gart (144512656).
3. 5'-Phosphoribosylglycinamide <=> 5'-Phosphoribosyl-N-formylglycinamide. 10-Formyltetrahydrofolate + 5'-Phosphoribosylglycinamide <=> Tetrahydrofolate + 5'-Phosphoribosyl-N-formylglycinamide (R04325, EC 2.1.2.2). Catalysed by phosphoribosylamine--glycine ligase / phosphoribosylglycinamide formyltransferase / phosphoribosylformylglycinamidine cyclo-ligase: gart.
4. 5'-Phosphoribosyl-N-formylglycinamide <=> 2-(Formamido)-N1-(5'-phosphoribosyl)acetamidine. ATP + 5'-Phosphoribosyl-N-formylglycinamide + L-Glutamine + H2O <=> ADP + Orthophosphate + 2-(Formamido)-N1-(5'-phosphoribosyl)acetamidine + L-Glutamate (R04463, EC 6.3.5.3). Catalysed by phosphoribosylformylglycinamidine synthase: pfas (144523653).
5. 2-(Formamido)-N1-(5'-phosphoribosyl)acetamidine <=> Aminoimidazole ribotide. ATP + 2-(Formamido)-N1-(5'-phosphoribosyl)acetamidine <=> ADP + Orthophosphate + Aminoimidazole ribotide (R04208, EC 6.3.3.1). Catalysed by phosphoribosylamine--glycine ligase / phosphoribosylglycinamide formyltransferase / phosphoribosylformylglycinamidine cyclo-ligase: gart.
6. Aminoimidazole ribotide <=> 5-Carboxyamino-1-(5-phospho-D-ribosyl)imidazole. Reaction R07404.
7. 5-Carboxyamino-1-(5-phospho-D-ribosyl)imidazole <=> 1-(5-Phospho-D-ribosyl)-5-amino-4-imidazolecarboxylate. Reaction R07405.
8. 1-(5-Phospho-D-ribosyl)-5-amino-4-imidazolecarboxylate <=> 1-(5'-Phosphoribosyl)-5-amino-4-(N-succinocarboxamide)-imidazole. Reaction R04591.
9. 1-(5'-Phosphoribosyl)-5-amino-4-(N-succinocarboxamide)-imidazole <=> 1-(5'-Phosphoribosyl)-5-amino-4-imidazolecarboxamide. 1-(5'-Phosphoribosyl)-5-amino-4-(N-succinocarboxamide)-imidazole <=> Fumarate + 1-(5'-Phosphoribosyl)-5-amino-4-imidazolecarboxamide (R04559, EC 4.3.2.2). Catalysed by adenylosuccinate lyase: adsl.
10. 1-(5'-Phosphoribosyl)-5-amino-4-imidazolecarboxamide <=> 1-(5'-Phosphoribosyl)-5-formamido-4-imidazolecarboxamide. 10-Formyltetrahydrofolate + 1-(5'-Phosphoribosyl)-5-amino-4-imidazolecarboxamide <=> Tetrahydrofolate + 1-(5'-Phosphoribosyl)-5-formamido-4-imidazolecarboxamide (R04560, EC 2.1.2.3). Catalysed by phosphoribosylaminoimidazolecarboxamide formyltransferase / IMP cyclohydrolase: atic (144515305).
11. 1-(5'-Phosphoribosyl)-5-formamido-4-imidazolecarboxamide <=> IMP. IMP + H2O <=> 1-(5'-Phosphoribosyl)-5-formamido-4-imidazolecarboxamide (R01127, EC 3.5.4.10). Catalysed by phosphoribosylaminoimidazolecarboxamide formyltransferase / IMP cyclohydrolase: atic.

Glycolysis (Embden-Meyerhof pathway), glucose => pyruvate (module M00001, partly present)
1. alpha-D-Glucose <=> alpha-D-Glucose 6-phosphate. Reaction R01786 (gck), as in step 1 of module M00549.
2. alpha-D-Glucose 6-phosphate <=> D-Fructose 6-phosphate. Reaction R13199.
3. D-Fructose 6-phosphate <=> D-Fructose 1,6-bisphosphate. ATP + D-Fructose 6-phosphate <=> ADP + D-Fructose 1,6-bisphosphate (R00756, EC 2.7.1.11). Catalysed by 6-phosphofructokinase 1: pfkmb (144516775), pfkma (144520840), pfkla (144525160), 144526132, 144536847.
4. D-Fructose 1,6-bisphosphate <=> Glycerone phosphate + D-Glyceraldehyde 3-phosphate. Reaction R01068 (144514195, aldob, aldocb, 144530616, aldoab), as in step 7 of module M00003.
5. Glycerone phosphate <=> D-Glyceraldehyde 3-phosphate. Reaction R01015 (tpi1b, tpi1a), as in step 6 of module M00003.
6. D-Glyceraldehyde 3-phosphate <=> 3-Phospho-D-glyceroyl phosphate. Reaction R01061 (gapdh, 144529235), as in step 5 of module M00003.
7. 3-Phospho-D-glyceroyl phosphate <=> 3-Phospho-D-glycerate. Reaction R01512 (pgk1), as in step 4 of module M00003.
8. 3-Phospho-D-glycerate <=> 2-Phospho-D-glycerate. Reaction R01518 (pgam2, 144532618, pgam1b, bpgm), as in step 3 of module M00003.
9. 2-Phospho-D-glycerate <=> Phosphoenolpyruvate. Reaction R00658.
10. Phosphoenolpyruvate <=> Pyruvate. ATP + Pyruvate <=> ADP + Phosphoenolpyruvate (R00200, EC 2.7.1.40). Catalysed by pyruvate kinase: pkma (144519510), 144521538.

Photorespiration (module M00532, partly present)
1. D-Ribulose 1,5-bisphosphate <=> 2-Phosphoglycolate + 3-Phospho-D-glycerate. Reaction R03140.
2. 2-Phosphoglycolate <=> Glycolate. 2-Phosphoglycolate + H2O <=> Glycolate + Orthophosphate (R01334, EC 3.1.3.18). Catalysed by phosphoglycolate phosphatase: pgp (144536543).
3. Glycolate + Oxygen <=> Glyoxylate + Hydrogen peroxide (R00475, EC 1.1.3.15). Catalysed by (S)-2-hydroxy-acid oxidase: hao2 (144525567).
4. Hydrogen peroxide => Oxygen. 2 Hydrogen peroxide <=> Oxygen + 2 H2O (R00009, EC 1.11.1.6). Catalysed by catalase: cat (144521973).
5. From the product of step 3: Glyoxylate + L-Glutamate <=> 2-Oxoglutarate + Glycine. Glycine + 2-Oxoglutarate <=> Glyoxylate + L-Glutamate (R00372, EC 2.6.1.44). Catalysed by alanine-glyoxylate transaminase / (R)-3-amino-2-methylpropionate-pyruvate transaminase: 144531817; alanine-glyoxylate transaminase / serine-glyoxylate transaminase / serine-pyruvate transaminase: agxta (144522942), agxtb (144526605).
- Alternative to step 5: Glyoxylate <=> Glycine. L-Alanine + Glyoxylate <=> Pyruvate + Glycine (R00369, EC 2.6.1.44). Catalysed by alanine-glyoxylate transaminase / (R)-3-amino-2-methylpropionate-pyruvate transaminase: 144531817; alanine-glyoxylate transaminase / serine-glyoxylate transaminase / serine-pyruvate transaminase: agxta, agxtb.
6. Glycine <=> L-Serine. Reaction R00945.
7. L-Serine + Glyoxylate <=> Hydroxypyruvate + Glycine (R00588, EC 2.6.1.45). Catalysed by alanine-glyoxylate transaminase / serine-glyoxylate transaminase / serine-pyruvate transaminase: agxta, agxtb.
8. Hydroxypyruvate <=> D-Glycerate. D-Glycerate + NAD+ <=> Hydroxypyruvate + NADH + H+ (R01388, EC 1.1.1.81). Catalysed by glyoxylate/hydroxypyruvate reductase: grhprb (144523840), grhpra (144524432). Alternatively: D-Glycerate + NADP+ <=> Hydroxypyruvate + NADPH + H+ (R01392, EC 1.1.1.79, 1.1.1.81). Catalysed by glyoxylate/hydroxypyruvate reductase: grhprb, grhpra.
9. D-Glycerate <=> 3-Phospho-D-glycerate. Reaction R01514.
10. From the product of step 7: Glycine <=> Ammonia. Glycine + Tetrahydrofolate + NAD+ <=> 5,10-Methylenetetrahydrofolate + Ammonia + CO2 + NADH + H+ (R01221, EC 1.4.1.27). Catalysed by dihydrolipoyl dehydrogenase: dld; glycine cleavage system T protein (aminomethyltransferase): amt (144520670); glycine cleavage system H protein: gcshb (144516936), 144522071.

Lysine degradation, lysine => saccharopine => acetoacetyl-CoA (module M00032, partly present)
1. L-Lysine <=> N6-(L-1,3-Dicarboxypropyl)-L-lysine. N6-(L-1,3-Dicarboxypropyl)-L-lysine + NADP+ + H2O <=> L-Lysine + 2-Oxoglutarate + NADPH + H+ (R00716, EC 1.5.1.8). Catalysed by alpha-aminoadipic semialdehyde synthase: aass (144521825).
2. N6-(L-1,3-Dicarboxypropyl)-L-lysine <=> L-2-Aminoadipate 6-semialdehyde. N6-(L-1,3-Dicarboxypropyl)-L-lysine + NAD+ + H2O <=> L-Glutamate + L-2-Aminoadipate 6-semialdehyde + NADH + H+ (R02313, EC 1.5.1.9). Catalysed by alpha-aminoadipic semialdehyde synthase: aass.
3. L-2-Aminoadipate 6-semialdehyde <=> L-2-Aminoadipate. Reaction R03102 or R03103.
4. L-2-Aminoadipate <=> 2-Oxoadipate. L-2-Aminoadipate + 2-Oxoglutarate <=> 2-Oxoadipate + L-Glutamate (R01939, EC 2.6.1.39). Catalysed by kynurenine/2-aminoadipate aminotransferase: aadat (144534485).
5. 2-Oxoadipate + Enzyme N6-(lipoyl)lysine => [Dihydrolipoyllysine-residue succinyltransferase] S-glutaryldihydrolipoyllysine. 2-Oxoadipate + Enzyme N6-(lipoyl)lysine <=> [Dihydrolipoyllysine-residue succinyltransferase] S-glutaryldihydrolipoyllysine + CO2 (R01940, EC 1.2.4.-). Catalysed by 2-oxoadipate dehydrogenase E1 component: dhtkd1 (144522324). Alternatively: 2-Oxoadipate + Thiamin diphosphate <=> 4-Carboxy-1-hydroxybutyryl-ThPP + CO2 (R13166, EC 1.2.4.-). Catalysed by 2-oxoadipate dehydrogenase E1 component: dhtkd1. Then: 4-Carboxy-1-hydroxybutyryl-ThPP + Enzyme N6-(lipoyl)lysine <=> [Dihydrolipoyllysine-residue succinyltransferase] S-glutaryldihydrolipoyllysine + Thiamin diphosphate (R13167, EC 1.2.4.-). Catalysed by 2-oxoadipate dehydrogenase E1 component: dhtkd1.
6. [Dihydrolipoyllysine-residue succinyltransferase] S-glutaryldihydrolipoyllysine => Glutaryl-CoA. Glutaryl-CoA + Enzyme N6-(dihydrolipoyl)lysine <=> CoA + [Dihydrolipoyllysine-residue succinyltransferase] S-glutaryldihydrolipoyllysine (R02571, EC 2.3.1.61). Catalysed by 2-oxoglutarate dehydrogenase E2 component (dihydrolipoamide succinyltransferase): 144533514, dlst.
- Alternative to steps 5-6: 2-Oxoadipate <=> Glutaryl-CoA. 2-Oxoadipate + CoA + NAD+ <=> Glutaryl-CoA + CO2 + NADH + H+ (R01933, EC 1.2.1.-). Catalysed by dihydrolipoyl dehydrogenase: dld; 2-oxoglutarate dehydrogenase E2 component (dihydrolipoamide succinyltransferase): 144533514, dlst; 2-oxoadipate dehydrogenase E1 component: dhtkd1.
7. New starting compound: Enzyme N6-(dihydrolipoyl)lysine <=> Enzyme N6-(lipoyl)lysine. Reaction R07618 (dld), as in step 4 of module M00036.
8. From the product of step 6: Glutaryl-CoA <=> Crotonoyl-CoA. Reaction R02488.
9. Crotonoyl-CoA <=> (S)-3-Hydroxybutanoyl-CoA. Reaction R03026 (echs1, ehhadh, hadhab), as in step 26 of module M00087.
10. (S)-3-Hydroxybutanoyl-CoA <=> Acetoacetyl-CoA. Reaction R01975 (hadh, ehhadh), as in step 27 of module M00087.

N-glycan biosynthesis, complex type (module M00075, partly present)
1. (GlcNAc)3 (Man)5 (Asn)1 <=> (GlcNAc)3 (Man)3 (Asn)1. G00013 + 2 H2O <=> G00014 + 2 alpha-D-Mannose (R05984, EC 3.2.1.114). Catalysed by alpha-mannosidase II: man2a2 (144522422).
2. (GlcNAc)3 (Man)3 (Asn)1 <=> (GlcNAc)4 (Man)3 (Asn)1. UDP-N-acetyl-D-glucosamine + G00014 <=> UDP + G00015 (R05985, EC 2.4.1.143). Catalysed by alpha-1,6-mannosyl-glycoprotein beta-1,2-N-acetylglucosaminyltransferase: mgat2 (144533629).
3. (GlcNAc)4 (Man)3 (Asn)1 <=> (GlcNAc)5 (Man)3 (Asn)1. Reaction R05986.
4. From the product of step 2: (GlcNAc)4 (Man)3 (Asn)1 <=> (GlcNAc)5 (Man)3 (Asn)1. UDP-N-acetyl-D-glucosamine + G00015 <=> UDP + G00020 (R05987, EC 2.4.1.145). Catalysed by alpha-1,3-mannosylglycoprotein beta-1,4-N-acetylglucosaminyltransferase A/B: mgat4b (144524878), mgat4a (144525407).
5. (GlcNAc)5 (Man)3 (Asn)1 <=> (GlcNAc)6 (Man)3 (Asn)1. Reaction R05991.
6. (GlcNAc)6 (Man)3 (Asn)1 <=> (GlcNAc)7 (Man)3 (Asn)1. UDP-N-acetyl-D-glucosamine + G00021 <=> UDP + G00022 (R05992, EC 2.4.1.201). Catalysed by alpha-1,3-mannosylglycoprotein beta-1,4-N-acetylglucosaminyltransferase C: mgat4c (144521476), 144521479.
7. From the product of step 2: (GlcNAc)4 (Man)3 (Asn)1 <=> Core fucose. GDP-L-fucose + G00015 <=> GDP + Core fucose (R05988, EC 2.4.1.68). Catalysed by glycoprotein 6-alpha-L-fucosyltransferase: fut8b (144533509).
8. Core fucose <=> (Gal)2 (GlcNAc)4 (LFuc)1 (Man)3 (Asn)1. 2 UDP-D-galactose + Core fucose <=> 2 UDP + G00017 (R05989, EC 2.4.1.38). Catalysed by beta-1,4-galactosyltransferase 2: b4galt2 (144526469); beta-1,4-galactosyltransferase 3: 144519298.
9. (Gal)2 (GlcNAc)4 (LFuc)1 (Man)3 (Asn)1 <=> DS 3. Reaction R05990.

Heparan sulfate degradation (module M00078, partly present)
1. Heparan sulfate <=> (GlcA)2 (GlcN)1 (GlcNAc)1 (LIdoA)1 (S)4. Heparan sulfate + H2O <=> Heparan sulfate + G13034 (R07811, EC 3.2.1.-). Catalysed by heparanase 2: hpse2 (144532475).
2. (GlcA)2 (GlcN)1 (GlcNAc)1 (LIdoA)1 (S)4 <=> (GlcA)2 (GlcN)1 (GlcNAc)1 (LIdoA)1 (S)3. Reaction R07812.
3. (GlcA)2 (GlcN)1 (GlcNAc)1 (LIdoA)1 (S)3 <=> (GlcA)2 (GlcN)1 (GlcNAc)1 (S)3. G13035 + H2O <=> G13036 + L-Iduronic acid (R07813, EC 3.2.1.76). Catalysed by L-iduronidase: idua (144517974).
4. (GlcA)2 (GlcN)1 (GlcNAc)1 (S)3 <=> (GlcA)2 (GlcN)1 (GlcNAc)1 (S)2. G13036 + H2O <=> G13037 + Sulfate (R07814, EC 3.10.1.1). Catalysed by N-sulfoglucosamine sulfohydrolase: sgsh (144535117).
5. (GlcA)2 (GlcN)1 (GlcNAc)1 (S)2 <=> (GlcA)2 (GlcNAc)2 (S)2. Acetyl-CoA + G13037 <=> CoA + G13038 (R07815, EC 2.3.1.78). Catalysed by heparan-alpha-glucosaminide N-acetyltransferase: hgsnat (144523755), 144532794.
6. (GlcA)2 (GlcNAc)2 (S)2 <=> (GlcA)2 (GlcNAc)1 (S)2. Reaction R07816.
7. (GlcA)2 (GlcNAc)1 (S)2 <=> (GlcA)2 (GlcNAc)1 (S)1. Reaction R07817.
8. (GlcA)2 (GlcNAc)1 (S)1 <=> (GlcA)1 (GlcNAc)1 (S)1. G13040 + H2O <=> G09660 + D-Glucuronate (R07818, EC 3.2.1.31). Catalysed by beta-glucuronidase: gusb (144527775).
9. (GlcA)1 (GlcNAc)1 (S)1 <=> (GlcA)1 (GlcNAc)1. G09660 + H2O <=> G02632 + Sulfate (R07819, EC 3.1.6.14). Catalysed by N-acetylglucosamine-6-sulfatase: gnsb (144531044), gnsa (144537795).

O-glycan biosynthesis, mannose type (core M3) (module M00872, partly present)
1. Dolichyl phosphate D-mannose + [Protein]-L-serine <=> (Man)1 (Ser/Thr)1. Reaction R07620.
2. (Man)1 (Ser/Thr)1 <=> (GlcNAc)1 (Man)1 (Ser/Thr)1. UDP-N-acetyl-D-glucosamine + G13027 <=> UDP + G13087 (R11407, EC 2.4.1.312). Catalysed by protein O-mannose beta-1,4-N-acetylglucosaminyltransferase: pomgnt2 (144520049).
3. (GlcNAc)1 (Man)1 (Ser/Thr)1 <=> O-mannose core M3. G13087 + UDP-N-acetyl-D-galactosamine <=> O-mannose core M3 + UDP (R12292, EC 2.4.1.313). Catalysed by beta-1,3-N-acetylgalactosaminyltransferase 2: b3galnt2 (144532635).
4. O-mannose core M3 <=> Phospho-core M3. Reaction R12293.
5. New starting compound: CTP + D-Ribitol 5-phosphate <=> CDP-ribitol. Reaction R02921.
6. CDP-ribitol + Phospho-core M3 <=> (GalNAc)1 (GlcNAc)1 (Man)1 (Rib-ol)1 (P)2 (Ser/Thr)1. Reaction R12294.
7. (GalNAc)1 (GlcNAc)1 (Man)1 (Rib-ol)1 (P)2 (Ser/Thr)1 <=> (GalNAc)1 (GlcNAc)1 (Man)1 (Rib-ol)2 (P)3 (Ser/Thr)1. G13093 + CDP-ribitol <=> G13094 + CMP (R12295, EC 2.7.8.-). Catalysed by fukutin-related protein: fkrp (144515380).
8. (GalNAc)1 (GlcNAc)1 (Man)1 (Rib-ol)2 (P)3 (Ser/Thr)1 <=> (GalNAc)1 (GlcNAc)1 (Man)1 (Rib-ol)2 (Xyl)1 (P)3 (Ser/Thr)1. Reaction R12244.
9. (GalNAc)1 (GlcNAc)1 (Man)1 (Rib-ol)2 (Xyl)1 (P)3 (Ser/Thr)1 <=> (GalNAc)1 (GlcA)1 (GlcNAc)1 (Man)1 (Rib-ol)2 (Xyl)1 (P)3 (Ser/Thr)1. G13095 + UDP-D-glucuronate <=> G13096 + UDP (R12296, EC 2.4.1.-). Catalysed by beta-1,4-glucuronyltransferase 1: b4gat1 (144534463).
10. (GalNAc)1 (GlcA)1 (GlcNAc)1 (Man)1 (Rib-ol)2 (Xyl)1 (P)3 (Ser/Thr)1 <=> (GalNAc)1 (GlcA)1 (GlcNAc)1 (Man)1 (Rib-ol)2 (Xyl)2 (P)3 (Ser/Thr)1. G13096 + UDP-D-xylose <=> G13097 + UDP (R12297, EC 2.4.2.-). Catalysed by glycosyltransferase-like protein LARGE: large1 (144511996), large2 (144521324).
11. (GalNAc)1 (GlcA)1 (GlcNAc)1 (Man)1 (Rib-ol)2 (Xyl)2 (P)3 (Ser/Thr)1 <=> (GalNAc)1 (GlcA)2 (GlcNAc)1 (Man)1 (Rib-ol)2 (Xyl)2 (P)3 (Ser/Thr)1. G13097 + UDP-D-glucuronate <=> G13098 + UDP (R12298, EC 2.4.1.-). Catalysed by glycosyltransferase-like protein LARGE: large1, large2.

Steroid hormone biosynthesis, cholesterol => pregnenolone => progesterone (module M00107, partly present)
1. Cholesterol <=> 20alpha-Hydroxycholesterol. Cholesterol + Oxygen + 2 H+ + 2 Reduced adrenal ferredoxin <=> 20alpha-Hydroxycholesterol + H2O + 2 Oxidized adrenal ferredoxin (R01454, EC 1.14.15.6). Catalysed by cholesterol monooxygenase (side-chain-cleaving): 144521529.
2. 20alpha-Hydroxycholesterol <=> 20alpha,22beta-Dihydroxycholesterol. 20alpha-Hydroxycholesterol + Oxygen + 2 Reduced adrenal ferredoxin + 2 H+ <=> 20alpha,22beta-Dihydroxycholesterol + H2O + 2 Oxidized adrenal ferredoxin (R04854, EC 1.14.15.6). Catalysed by cholesterol monooxygenase (side-chain-cleaving): 144521529.
3. From the substrate of step 1: Cholesterol <=> 22(R)-Hydroxycholesterol. Cholesterol + Oxygen + 2 Reduced adrenal ferredoxin + 2 H+ <=> 22(R)-Hydroxycholesterol + H2O + 2 Oxidized adrenal ferredoxin (R02723, EC 1.14.15.6). Catalysed by cholesterol monooxygenase (side-chain-cleaving): 144521529.
